inosine-5'-phosphate biosynthesis II in Citrobacter portucalensis
Subsystem of Citrobacter_portucalensis_Metacyc (JunGeng/Microbiota-D3), a genome-scale metabolic model of Citrobacter portucalensis. It holds 4 reactions and 3 genes.

1. inosine monophosphate cyclohydrolase;IMP cyclohydrolase (IMPCYCLOHYDROLASE-RXN), EC 3.5.4.10
   IMP + H2O <-> 5-formamido-1-(5-phospho-D-ribosyl)-imidazole-4-carboxamide  (system)
   Genes: WP_008787105.1

2. phosphoribosylaminoimidazolecarboxamide formyltransferase;AICAR transformylase;aminoimidazole carboxamide ribonucleotide formyltransferase (AICARTRANSFORM-RXN), EC 2.1.2.3
   5-amino-1-(5-phospho-D-ribosyl)imidazole-4-carboxamide + FORMYL-THF-GLU-N <-> 5-formamido-1-(5-phospho-D-ribosyl)-imidazole-4-carboxamide + H4PteGlun  (system)
   Genes: WP_008787105.1

3. phosphoribosylaminoimidazole-succinocarboxamide synthase;phosphoribosylamidoimidazole-succinocarboxamide synthetase (SAICARSYN-RXN), EC 6.3.2.6
   ATP + L-aspartate + 5-amino-1-(5-phospho-D-ribosyl)imidazole-4-carboxylate -> ADP + 5'-phosphoribosyl-4-(N-succinocarboxamide)-5-aminoimidazole + H+ + phosphate  (system)
   Genes: purC [WP_003835086.1]

4. adenylosuccinate lyase;SAICAR lyase;5'-phosphoribosyl-4-(N-succinocarboxamide)-5-aminoimidazole lyase (AICARSYN-RXN), EC 4.3.2.2
   5'-phosphoribosyl-4-(N-succinocarboxamide)-5-aminoimidazole <-> 5-amino-1-(5-phospho-D-ribosyl)imidazole-4-carboxamide + fumarate  (system)
   Genes: WP_079935309.1

Genes: WP_008787105.1, WP_079935309.1, purC